Valine, leucine and isoleucine biosynthesis in Anaeromyxobacter dehalogenans (strain 2CP-1 / ATCC BAA-258)
Subsystem of Path2Models BMID000000140385, a genome-scale metabolic model of Anaeromyxobacter dehalogenans (strain 2CP-1 / ATCC BAA-258). It holds 24 reactions and 26 genes.
The model assigns no subsystems; reactions are grouped by the KEGG pathway of their KEGG reaction, so a group may be only a fragment of its pathway. Arrows are two-way because the pipeline did not curate directions.

- H2O + citraconate(2-) <-> D-erythro-3-methylmalate(2-) in the intracellular. R03898 (EC 4.2.1.35), encoded by A2cp1_1983 or A2cp1_1984.
- NADH(2-) + CO(2) + 2-oxobutanoate <-> D-erythro-3-methylmalate(2-) + NAD(+) in the intracellular. (2R,3S)-3-methylmalate:NAD+ oxidoreductase (EC 1.1.1.85, 1.1.1.n5), encoded by A2cp1_1886.
- H(+) + NADH(2-) + (2S)-2-isopropyl-3-oxosuccinate(2-) <-> NAD(+) + (2R,3S)-3-isopropylmalate(2-) in the intracellular. 3-Isopropylmalate:NAD+ oxidoreductase (EC 1.1.1.85), encoded by A2cp1_1886 or MetaCyc_GH35_1904_MONOMER.
- (2R,3S)-3-isopropylmalate(2-) <-> 2-isopropylmaleate(2-) + H2O in the intracellular. 3-Isopropylmalate hydro-lyase (EC 4.2.1.33), encoded by A2cp1_1983 or A2cp1_1984 or MetaCyc_GH35_2002_MONOMER or MetaCyc_GH35_2003_MONOMER.
- (2S)-2-isopropylmalate(2-) <-> 2-isopropylmaleate(2-) + H2O in the intracellular. 2-Isopropylmalate hydro-lyase (EC 4.2.1.33), encoded by A2cp1_1983 or A2cp1_1984 or MetaCyc_GH35_2002_MONOMER or MetaCyc_GH35_2003_MONOMER.
- H(+) + NADH(2-) + NH4(+) + 4-methyl-2-oxopentanoate <-> L-leucine zwitterion + H2O + NAD(+) in the intracellular. L-leucine:NAD+ oxidoreductase (deaminating) (EC 1.4.1.9), encoded by A2cp1_1179 or A2cp1_2839 or A2cp1_3577.
- 4-methyl-2-oxopentanoate + L-glutamate <-> L-leucine zwitterion + 2-oxoglutarate in the intracellular. L-Leucine:2-oxoglutarate aminotransferase (EC 2.6.1.42, 2.6.1.6, 2.6.1.67), encoded by A2cp1_1179 or A2cp1_2839 or A2cp1_3577 or MetaCyc_GH35_1187_MONOMER or MetaCyc_GH35_3626_MONOMER.
- 3-methyl-2-oxobutanoate + L-glutamate <-> L-valine zwitterion + 2-oxoglutarate in the intracellular. L-Valine:2-oxoglutarate aminotransferase (EC 2.6.1.42, 2.6.1.6), encoded by A2cp1_1179 or A2cp1_2839 or A2cp1_3577 or MetaCyc_GH35_1187_MONOMER or MetaCyc_GH35_3626_MONOMER.
- 2-oxoglutarate + L-isoleucine zwitterion <-> (S)-3-methyl-2-oxovalerate + L-glutamate in the intracellular. L-Isoleucine:2-oxoglutarate aminotransferase (EC 2.6.1.42, 2.6.1.67), encoded by A2cp1_1179 or A2cp1_2839 or A2cp1_3577 or MetaCyc_GH35_1187_MONOMER or MetaCyc_GH35_3626_MONOMER.
- H2O + (S)-3-methyl-2-oxovalerate <-> (2R,3R)-2,3-dihydroxy-3-methylpentanoate in the intracellular. (R)-2,3-Dihydroxy-3-methylpentanoate hydro-lyase (EC 4.2.1.9), encoded by A2cp1_4263 or MetaCyc_GH35_4319_MONOMER.
- H(+) + (R)-3-hydroxy-3-methyl-2-oxopentanoate + NADPH <-> (2R,3R)-2,3-dihydroxy-3-methylpentanoate + NADP(+) in the intracellular. (R)-2,3-Dihydroxy-3-methylpentanoate:NADP+ oxidoreductase (isomerizing) (EC 1.1.1.86), encoded by A2cp1_1987.
- H(+) + 3-hydroxy-3-methyl-2-oxobutanoate + NADPH <-> NADP(+) + 2,3-dihydroxy-3-methylbutanoate in the intracellular. (R)-2,3-Dihydroxy-3-methylbutanoate:NADP+ oxidoreductase (isomerizing) (EC 1.1.1.86), encoded by A2cp1_1987.
- 2,3-dihydroxy-3-methylbutanoate <-> H2O + 3-methyl-2-oxobutanoate in the intracellular. 2,3-Dihydroxy-3-methylbutanoate hydro-lyase (EC 4.2.1.9), encoded by A2cp1_4263 or MetaCyc_GH35_4319_MONOMER.
- H2O + acetyl-CoA(4-) + 3-methyl-2-oxobutanoate <-> H(+) + CoA + (2S)-2-isopropylmalate(2-) in the intracellular. acetyl-CoA:3-methyl-2-oxobutanoate C-acetyltransferase (thioester-hydrolysing, carboxymethyl-forming) (EC 2.3.3.13, 4.1.3.12), encoded by A2cp1_1885 or A2cp1_1982 or A2cp1_3236 or MetaCyc_GH35_2001_MONOMER or MetaCyc_GH35_3277_MONOMER.
- 3-methyl-2-oxobutanoate + L-alanine zwitterion <-> L-valine zwitterion + pyruvate in the intracellular. L-Valine:pyruvate aminotransferase (EC 2.6.1.66), encoded by A2cp1_1179 or A2cp1_2839 or A2cp1_3577.
- H(+) + 2-oxobutanoate + pyruvate <-> (S)-2-hydroxy-2-ethyl-3-oxobutanoate + CO(2) in the intracellular. pyruvate:2-oxobutanoate acetaldehydetransferase (decarboxylating) (EC 2.2.1.6, 4.1.3.18), encoded by A2cp1_1076 or A2cp1_1985 or A2cp1_1986 or MetaCyc_GH35_2004_MONOMER or MetaCyc_GH35_2005_MONOMER.
- (S)-2-hydroxy-2-ethyl-3-oxobutanoate <-> (R)-3-hydroxy-3-methyl-2-oxopentanoate in the intracellular. (S)-2-Aceto-2-hydroxybutanoate:NADP+ oxidoreductase (isomerizing) (EC 1.1.1.86, 5.4.99.3), encoded by A2cp1_1987.
- H(+) + 2 pyruvate <-> CO(2) + 2-acetyllactate in the intracellular. pyruvate:pyruvate acetaldehydetransferase (decarboxylating) (EC 2.2.1.6, 4.1.3.18), encoded by A2cp1_1076 or A2cp1_1985 or A2cp1_1986 or MetaCyc_GH35_2004_MONOMER or MetaCyc_GH35_2005_MONOMER.
- 3-hydroxy-3-methyl-2-oxobutanoate <-> 2-acetyllactate in the intracellular. 2-Acetolactate methylmutase (EC 1.1.1.86, 5.4.99.3), encoded by A2cp1_1987.
- H(+) + (2S)-2-isopropyl-3-oxosuccinate(2-) <-> CO(2) + 4-methyl-2-oxopentanoate in the intracellular. R01652 (EC 1.1.1.85), encoded by A2cp1_1886.
- H(+) + NADH(2-) + NH4(+) + 3-methyl-2-oxobutanoate <-> L-valine zwitterion + H2O + NAD(+) in the intracellular. L-Valine:NAD+ oxidoreductase(deaminating) (EC 1.4.1.23, 1.4.1.9), encoded by A2cp1_1179 or A2cp1_2839 or A2cp1_3577.
- H2O + L-isoleucine zwitterion + NAD(+) <-> H(+) + NADH(2-) + NH4(+) + (S)-3-methyl-2-oxovalerate in the intracellular. L-Isoleucine:NAD+ oxidoreductase(deaminating) (EC 1.4.1.9), encoded by A2cp1_1179 or A2cp1_2839 or A2cp1_3577.
- NH4(+) + 2-oxobutanoate <-> L-threonine zwitterion in the intracellular. L-threonine ammonia-lyase (2-oxobutanoate-forming) (EC 4.3.1.19), encoded by A2cp1_3597 or MetaCyc_GH35_3646_MONOMER.
- H2O + citraconate(2-) <-> D-citramalate(2-) in the intracellular. (R)-2-Methylmalate hydro-lyase (EC 4.2.1.35), encoded by A2cp1_1983 or A2cp1_1984.

Genes: A2cp1_3597, MetaCyc_GH35_3646_MONOMER, A2cp1_1179, A2cp1_2839, A2cp1_3577, MetaCyc_GH35_1187_MONOMER, MetaCyc_GH35_3626_MONOMER, A2cp1_1983, A2cp1_1984, A2cp1_1886, A2cp1_1987, MetaCyc_GH35_2002_MONOMER, MetaCyc_GH35_2003_MONOMER, MetaCyc_GH35_1904_MONOMER, A2cp1_1885, A2cp1_1982, A2cp1_3236, MetaCyc_GH35_2001_MONOMER, MetaCyc_GH35_3277_MONOMER, A2cp1_4263, MetaCyc_GH35_4319_MONOMER, A2cp1_1076, A2cp1_1985, A2cp1_1986, MetaCyc_GH35_2004_MONOMER, MetaCyc_GH35_2005_MONOMER